2702.476 (emmamglass/bacterialvaginosis_interactions): genome-scale metabolic model of Gardnerella vaginalis
File 2702.476.sbml in the GitHub repository emmamglass/bacterialvaginosis_interactions.

The model has 755 reactions, 821 metabolites and 384 genes. Metabolites by compartment: cytosol 750, extracellular 71.
The model file names no subsystems; reactions are grouped by the subsystem or pathway that their identifiers have in BiGG, VMH, KEGG or MetaCyc, so a group may be only a fragment of its pathway.

Subsystems (reactions, genes):
- Reactions with no subsystem: 88, 41
- Exchange and demand reactions: 72, 0
- Purine metabolism: 65, 57
- Transport: 63, 0
- Pyrimidine metabolism: 38, 36
- Fatty acid biosynthesis: 33, 5
- Metabolism of xenobiotics by cytochrome P450: 20, 2
- Glycolysis / Gluconeogenesis: 17, 24
- Cysteine and methionine metabolism: 15, 18
- One carbon pool by folate: 14, 9
- Phenylalanine, tyrosine and tryptophan biosynthesis: 14, 14
- Pentose phosphate pathway: 14, 18
- Arginine and proline metabolism: 14, 12
- Starch and sucrose metabolism: 12, 14
- Amino sugar and nucleotide sugar metabolism: 12, 10
- Glycine, serine and threonine metabolism: 11, 12
- Nicotinate and nicotinamide metabolism: 10, 13
- Alanine, aspartate and glutamate metabolism: 9, 12
- Terpenoid backbone biosynthesis: 9, 6
- Folate biosynthesis: 9, 4
- Pantothenate and CoA biosynthesis: 9, 7
- Peptidoglycan biosynthesis: 8, 7
- Porphyrin and chlorophyll metabolism: 7, 10
- Thiamine metabolism: 7, 5
- Fructose and mannose metabolism: 7, 7
- Ubiquinone and other terpenoid-quinone biosynthesis: 7, 4
- Drug metabolism - other enzymes: 6, 5
- Streptomycin biosynthesis: 6, 8
- Phenylalanine metabolism: 6, 8
- Sphingolipid metabolism: 6, 4
- Glycerophospholipid metabolism: 6, 5
- Riboflavin metabolism: 5, 4
- Galactose metabolism: 5, 8
- Tyrosine metabolism: 5, 5
- Propanoate metabolism: 5, 6
- Valine, leucine and isoleucine degradation: 4, 3
- Glycerolipid metabolism: 4, 6
- Selenocompound metabolism: 4, 11
- Butanoate metabolism: 4, 3
- Pyruvate metabolism: 4, 4
- Drug metabolism - cytochrome P450: 4, 2
- Vitamin B6 metabolism: 4, 2
- Glyoxylate and dicarboxylate metabolism: 3, 5
- Valine, leucine and isoleucine biosynthesis: 3, 3
- Lysine biosynthesis: 3, 6
- Nitrogen metabolism: 3, 6
- Aminobenzoate degradation: 3, 3
- Carbon fixation in photosynthetic organisms: 3, 3
- D-Glutamine and D-glutamate metabolism: 3, 5
- Taurine and hypotaurine metabolism: 3, 2
- Cyanoamino acid metabolism: 2, 1
- Citrate cycle (TCA cycle): 2, 3
- D-Alanine metabolism: 2, 3
- Chloroalkane and chloroalkene degradation: 2, 4
- Tryptophan metabolism: 2, 3
- Biotin metabolism: 2, 2
- Aminoacyl-tRNA biosynthesis: 2, 3
- Glutathione metabolism: 2, 1
- Naphthalene degradation: 2, 2
- Fatty Acid Degradation: 2, 3
- Pentose and glucuronate interconversions: 2, 3
- Methane metabolism: 2, 2
- Inositol phosphate metabolism: 2, 1
- pyoverdine I biosynthesis: 2, 0
- Carotenoid biosynthesis: 2, 0
- hypotaurine degradation: 2, 0
- archaetidylserine and archaetidylethanolamine biosynthesis: 2, 0
- Phenylpropanoid biosynthesis: 1, 1
- Butirosin and neomycin biosynthesis: 1, 1
- Ascorbate and aldarate metabolism: 1, 1
- Styrene degradation: 1, 2
- Steroid hormone biosynthesis: 1, 1
- Sulfur metabolism: 1, 1
- N-Glycan biosynthesis: 1, 1
- Limonene and pinene degradation: 1, 1
- Caprolactam degradation: 1, 1
- enterobacterial common antigen biosynthesis: 1, 1
- Chlorocyclohexane and chlorobenzene degradation: 1, 1
- Retinol metabolism: 1, 1
- cyanate degradation: 1, 1
- Glycosphingolipid biosynthesis - ganglio series: 1, 2
- Fatty acid elongation: 1, 1
- Histidine metabolism: 1, 1
- Synthesis and degradation of ketone bodies: 1, 1
- molybdenum cofactor biosynthesis: 1, 2
- superpathway of seleno-compound metabolism: 1, 2
- base-degraded thiamine salvage: 1, 1
- Biosynthesis of ansamycins: 1, 1
- lactose degradation II: 1, 1
- S-methyl-5'-thioadenosine degradation III: 1, 1
- poly(ribitol phosphate) wall teichoic acid biosynthesis I (B. subtilis): 1, 0
- assimilatory sulfate reduction II: 1, 0
- cellulose degradation I (cellulosome): 1, 0
- superpathway of phospholipid biosynthesis I (bacteria): 1, 0
- superpathway of ergosterol biosynthesis I: 1, 0
- fructoselysine and psicoselysine degradation: 1, 0
- indole-3-acetate degradation: 1, 0
- adenine salvage: 1, 0
- L-methionine biosynthesis IV (archaea): 1, 0
- iron reduction and absorption: 1, 0
- 1,3-propanediol biosynthesis (engineered): 1, 0
- hydrogen production I: 1, 0

Biomass reaction Biomass Reaction: 0.4 Protein biosynthesis + 0.15 RNA transcription + 0.05 DNA replication + 0.05 Lipid + 0.2 Cell Wall polymer + 0.2 Cofactor Pool + 20 H2O + 20 ATP => Biomass + 20 ADP + 20 Phosphate